One subsystem of combined_model (LewisLabUCSD/celegans_reconciliation), a genome-scale metabolic model of an organism or community that the file does not name: 3 reactions and 3 genes.

reaction | equation | compartment | EC | gene rule | PMID
(S)-3-hydroxy-3-methylglutaryl-CoA acetoacetate-lyase (acetyl-CoA-forming) | Hydroxymethylglutaryl-CoA => Acetyl-CoA + Acetoacetate | mitochondrion | - | Y71G12B.10 | -
succinyl-CoA:acetoacetate CoA-transferase | Succinyl-CoA + Acetoacetate <=> Succinate + Acetoacetyl-CoA | mitochondrion | - | C05C10.3 | -
acetyl-CoA:acetoacetyl-CoA C-acetyltransferase (thioester-hydrolysing, carboxymethyl-forming) | H2O + Acetyl-CoA + Acetoacetyl-CoA => H+ + CoA + Hydroxymethylglutaryl-CoA | cytosol | - | hmgs-1 | -

Subsystem: Synthesis and degradation of ketone bodies